Pathway: Biosynthesis of secondary metabolites - Chrysoperla carnea (part 1 of 2)
KEGG pathway ccrn01110
Organism: Chrysoperla carnea (Eukaryotes > Animals > Insects > other Insecta)
Derived from the reference map by orthology, which does not show that the pathway is active here.
Class: Pathway map

Heme biosynthesis, animals and fungi, glycine => heme (module M00868, complete in this genome):
Step 1: Glycine <=> 5-Aminolevulinate. Succinyl-CoA + Glycine <=> 5-Aminolevulinate + CoA + CO2 (R00830, EC 2.3.1.37). Catalysed by 5-aminolevulinate synthase: Alas (123302504).
Step 2: 5-Aminolevulinate <=> Porphobilinogen. 2 5-Aminolevulinate <=> Porphobilinogen + 2 H2O (R00036, EC 4.2.1.24). Catalysed by porphobilinogen synthase: 123291513.
Step 3: Porphobilinogen <=> Hydroxymethylbilane. 4 Porphobilinogen + H2O <=> Hydroxymethylbilane + 4 Ammonia (R00084, EC 2.5.1.61). Catalysed by hydroxymethylbilane synthase: l(3)02640 (123299744).
Step 4: Hydroxymethylbilane <=> Uroporphyrinogen III. Hydroxymethylbilane <=> Uroporphyrinogen III + H2O (R03165, EC 4.2.1.75). Catalysed by uroporphyrinogen-III synthase: 123305595.
Step 5: Uroporphyrinogen III <=> Coproporphyrinogen III. Uroporphyrinogen III <=> Coproporphyrinogen III + 4 CO2 (R03197, EC 4.1.1.37). Catalysed by uroporphyrinogen decarboxylase: Urod (123300680).
Step 6: Coproporphyrinogen III <=> Protoporphyrinogen IX. Coproporphyrinogen III + Oxygen <=> Protoporphyrinogen IX + 2 CO2 + 2 H2O (R03220, EC 1.3.3.3). Catalysed by coproporphyrinogen III oxidase: Coprox (123299600).
Step 7: Protoporphyrinogen IX <=> Protoporphyrin. Protoporphyrinogen IX + 3 Oxygen <=> Protoporphyrin + 3 Hydrogen peroxide (R03222, EC 1.3.3.4). Catalysed by protoporphyrinogen/coproporphyrinogen III oxidase: Ppox (123304687).
Step 8: Protoporphyrin <=> Heme. Protoporphyrin + Fe2+ <=> Heme + 2 H+ (R00310, EC 4.98.1.1). Catalysed by protoporphyrin/coproporphyrin ferrochelatase: FeCH (123299820).

C5 isoprenoid biosynthesis, mevalonate pathway (module M00095, complete in this genome):
Step 1: Acetyl-CoA <=> Acetoacetyl-CoA. 2 Acetyl-CoA <=> CoA + Acetoacetyl-CoA (R00238, EC 2.3.1.16, 2.3.1.9). Catalysed by acetyl-CoA C-acetyltransferase: Acat1 (123300266), Acat2 (123305660); acetyl-CoA acyltransferase 2: yip2 (123301502); acetyl-CoA acyltransferase: Mtpbeta (123290986).
Step 2: Acetoacetyl-CoA + Acetyl-CoA <=> (S)-3-Hydroxy-3-methylglutaryl-CoA. (S)-3-Hydroxy-3-methylglutaryl-CoA + CoA <=> Acetyl-CoA + H2O + Acetoacetyl-CoA (R01978, EC 2.3.3.10). Catalysed by hydroxymethylglutaryl-CoA synthase: 123297300.
Step 3: (S)-3-Hydroxy-3-methylglutaryl-CoA <=> (R)-Mevalonate. (R)-Mevalonate + CoA + 2 NADP+ <=> (S)-3-Hydroxy-3-methylglutaryl-CoA + 2 NADPH + 2 H+ (R02082, EC 1.1.1.34). Catalysed by hydroxymethylglutaryl-CoA reductase (NADPH): Hmgcr (123295005).
Step 4: (R)-Mevalonate <=> (R)-5-Phosphomevalonate. ATP + (R)-Mevalonate <=> ADP + (R)-5-Phosphomevalonate (R02245, EC 2.7.1.36). Catalysed by mevalonate kinase: 123301483.
Step 5: (R)-5-Phosphomevalonate <=> (R)-5-Diphosphomevalonate. ATP + (R)-5-Phosphomevalonate <=> ADP + (R)-5-Diphosphomevalonate (R03245, EC 2.7.4.2). Catalysed by phosphomevalonate kinase: 123297280.
Step 6: (R)-5-Diphosphomevalonate <=> Isopentenyl diphosphate. ATP + (R)-5-Diphosphomevalonate <=> ADP + Orthophosphate + Isopentenyl diphosphate + CO2 (R01121, EC 4.1.1.33). Catalysed by diphosphomevalonate decarboxylase: Mvd (123295473).
Step 7: Isopentenyl diphosphate <=> Dimethylallyl diphosphate (R01123, EC 5.3.3.2). Catalysed by isopentenyl-diphosphate Delta-isomerase: Idi (123294221).

C10-C20 isoprenoid biosynthesis, non-plant eukaryotes (module M00367, complete in this genome):
Step 1: Dimethylallyl diphosphate + Isopentenyl diphosphate <=> Geranyl diphosphate. Dimethylallyl diphosphate + Isopentenyl diphosphate <=> Diphosphate + Geranyl diphosphate (R01658, EC 2.5.1.1). Catalysed by farnesyl diphosphate synthase: Fpps (123299362); geranylgeranyl diphosphate synthase, type III: qm (123301757).
Step 2: Geranyl diphosphate + Isopentenyl diphosphate <=> trans,trans-Farnesyl diphosphate. Geranyl diphosphate + Isopentenyl diphosphate <=> Diphosphate + trans,trans-Farnesyl diphosphate (R02003, EC 2.5.1.10). Catalysed by farnesyl diphosphate synthase: Fpps; geranylgeranyl diphosphate synthase, type III: qm.
Step 3: trans,trans-Farnesyl diphosphate + Isopentenyl diphosphate <=> Geranylgeranyl diphosphate. trans,trans-Farnesyl diphosphate + Isopentenyl diphosphate <=> Diphosphate + Geranylgeranyl diphosphate (R02061, EC 2.5.1.29). Catalysed by geranylgeranyl diphosphate synthase, type III: qm.

Photorespiration (module M00532, partly present):
Step 1: D-Ribulose 1,5-bisphosphate <=> 2-Phosphoglycolate + 3-Phospho-D-glycerate. Reaction R03140. No gene is listed for this step.
Step 2: 2-Phosphoglycolate <=> Glycolate. 2-Phosphoglycolate + H2O <=> Glycolate + Orthophosphate (R01334, EC 3.1.3.18). Catalysed by phosphoglycolate phosphatase: 123292857.
Step 3: Glycolate + Oxygen <=> Glyoxylate + Hydrogen peroxide (R00475, EC 1.1.3.15). Catalysed by (S)-2-hydroxy-acid oxidase: Hao (123299981).
Step 4: Hydrogen peroxide <=> Oxygen. 2 Hydrogen peroxide <=> Oxygen + 2 H2O (R00009, EC 1.11.1.6). Catalysed by catalase: 123295367, 123295371, 123297610, 123299251.
Step 5: From the product of step 3: Glyoxylate + L-Glutamate <=> 2-Oxoglutarate + Glycine. Glycine + 2-Oxoglutarate <=> Glyoxylate + L-Glutamate (R00372, EC 2.6.1.44). Catalysed by alanine-glyoxylate transaminase / (R)-3-amino-2-methylpropionate-pyruvate transaminase: 123297884; alanine-glyoxylate transaminase / serine-glyoxylate transaminase / serine-pyruvate transaminase: Agxt (123295262).
Alternative to step 5: Glyoxylate => Glycine. L-Alanine + Glyoxylate <=> Pyruvate + Glycine (R00369, EC 2.6.1.44). Catalysed by alanine-glyoxylate transaminase / (R)-3-amino-2-methylpropionate-pyruvate transaminase: 123297884; alanine-glyoxylate transaminase / serine-glyoxylate transaminase / serine-pyruvate transaminase: Agxt.
Step 6: Glycine <=> L-Serine. 5,10-Methylenetetrahydrofolate + Glycine + H2O <=> Tetrahydrofolate + L-Serine (R00945, EC 2.1.2.1). Catalysed by glycine hydroxymethyltransferase: Shmt (123296551).
Step 7: L-Serine + Glyoxylate <=> Hydroxypyruvate + Glycine (R00588, EC 2.6.1.45). Catalysed by alanine-glyoxylate transaminase / serine-glyoxylate transaminase / serine-pyruvate transaminase: Agxt.
Step 8: Hydroxypyruvate <=> D-Glycerate. D-Glycerate + NAD+ <=> Hydroxypyruvate + NADH + H+ (R01388, EC 1.1.1.81). Catalysed by glyoxylate/hydroxypyruvate reductase: 123300210. Alternatively: D-Glycerate + NADP+ <=> Hydroxypyruvate + NADPH + H+ (R01392, EC 1.1.1.79, 1.1.1.81). Catalysed by glyoxylate/hydroxypyruvate reductase: 123300210.
Step 9: D-Glycerate <=> 3-Phospho-D-glycerate. Reaction R01514. No gene is listed for this step.
Step 10: From the product of step 7: Glycine <=> Ammonia. Glycine + Tetrahydrofolate + NAD+ <=> 5,10-Methylenetetrahydrofolate + Ammonia + CO2 + NADH + H+ (R01221, EC 1.4.1.27). Catalysed by glycine cleavage system P protein (glycine dehydrogenase): 123305270; dihydrolipoyl dehydrogenase: 123290734; glycine cleavage system T protein (aminomethyltransferase): 123304975; glycine cleavage system H protein: ppl (123295669).

Glyoxylate cycle (module M00012, partly present):
Step 1: Acetyl-CoA + Oxaloacetate <=> Citrate. Citrate + CoA <=> Acetyl-CoA + H2O + Oxaloacetate (R00351, EC 2.3.3.1). Catalysed by citrate synthase: kdn (123304600).
Step 2: Citrate <=> cis-Aconitate. Citrate <=> cis-Aconitate + H2O (R01325, EC 4.2.1.3). Catalysed by aconitate hydratase: 123294495, 123306113.
Step 3: cis-Aconitate <=> Isocitrate. Isocitrate <=> cis-Aconitate + H2O (R01900, EC 4.2.1.3). Catalysed by aconitate hydratase: 123294495, 123306113.
Step 4: Isocitrate <=> Glyoxylate. Reaction R00479. No gene is listed for this step.
Step 5: Acetyl-CoA + Glyoxylate => (S)-Malate. Reaction R00472 or R00473 then R10612. No gene is listed for this step.
Step 6: (S)-Malate <=> Oxaloacetate. (S)-Malate + NAD+ <=> Oxaloacetate + NADH + H+ (R00342, EC 1.1.1.37). Catalysed by malate dehydrogenase: Mdh1 (123294558); malate dehydrogenase: 123295954, 123300144, 123300770.

Ornithine-ammonia cycle (module M00978, partly present):
Step 1: Ammonia <=> L-Glutamine. ATP + L-Glutamate + Ammonia <=> ADP + Orthophosphate + L-Glutamine (R00253, EC 6.3.1.2). Catalysed by glutamine synthetase: Gs2 (123295066).
Step 2: L-Glutamine <=> Carbamoyl phosphate. 2 ATP + L-Glutamine + HCO3- + H2O <=> 2 ADP + Orthophosphate + L-Glutamate + Carbamoyl phosphate (R00575, EC 6.3.5.5). Catalysed by carbamoyl-phosphate synthase / aspartate carbamoyltransferase / dihydroorotase: rudimentary (123296988).
Step 3: Carbamoyl phosphate <=> L-Citrulline. Reaction R01398. No gene is listed for this step.
Step 4: L-Citrulline <=> N-(L-Arginino)succinate. ATP + L-Citrulline + L-Aspartate <=> AMP + Diphosphate + N-(L-Arginino)succinate (R01954, EC 6.3.4.5). Catalysed by argininosuccinate synthase: Ass (123291675).
Step 5: N-(L-Arginino)succinate <=> L-Arginine. N-(L-Arginino)succinate <=> Fumarate + L-Arginine (R01086, EC 4.3.2.1). Catalysed by argininosuccinate lyase: Argl (123295118).
Step 6: L-Arginine <=> CO2 + Ammonia. Reaction R13308. No gene is listed for this step.

Further reactions:
4,4-Dimethyl-5alpha-cholesta-8,14,24-trien-3beta-ol <=> 14-Demethyllanosterol. 14-Demethyllanosterol + NADP+ <=> 4,4-Dimethyl-5alpha-cholesta-8,14,24-trien-3beta-ol + NADPH + H+ (R05639, EC 1.3.1.70). Catalysed by Delta14-sterol reductase (lamin-B receptor): LBR (123301668).
OPC8-CoA <=> trans-2-Enoyl-OPC8-CoA. OPC8-CoA + FAD <=> trans-2-Enoyl-OPC8-CoA + FADH2 (R07888, EC 1.3.3.6). Catalysed by acyl-CoA oxidase: 123291732, 123293914, 123295107, 123299588, 123302340.
OPC6-CoA <=> trans-2-Enoyl-OPC6-CoA. OPC6-CoA + FAD <=> trans-2-Enoyl-OPC6-CoA + FADH2 (R07892, EC 1.3.3.6). Catalysed by acyl-CoA oxidase: 123291732, 123293914, 123295107, 123299588, 123302340.
OPC4-CoA <=> trans-2-Enoyl-OPC4-CoA. OPC4-CoA + FAD <=> trans-2-Enoyl-OPC4-CoA + FADH2 (R07896, EC 1.3.3.6). Catalysed by acyl-CoA oxidase: 123291732, 123293914, 123295107, 123299588, 123302340.
4-Coumarate <=> p-Coumaroyl-CoA. ATP + 4-Coumarate + CoA <=> AMP + Diphosphate + p-Coumaroyl-CoA (R01616, EC 6.2.1.12). Catalysed by 4-coumarate--CoA ligase: 123290481, 123296525, 123297471, 123300657, 123305886.
3-Methyl-2-oxobutanoic acid <=> L-Valine. L-Valine + 2-Oxoglutarate <=> 3-Methyl-2-oxobutanoic acid + L-Glutamate (R01214, EC 2.6.1.42). Catalysed by branched-chain amino acid aminotransferase: Bcat (123291591).
(S)-3-Methyl-2-oxopentanoic acid <=> L-Isoleucine. L-Isoleucine + 2-Oxoglutarate <=> (S)-3-Methyl-2-oxopentanoic acid + L-Glutamate (R02199, EC 2.6.1.42). Catalysed by branched-chain amino acid aminotransferase: Bcat.
L-Glutamate <=> L-Glutamyl-tRNA(Glu). tRNA(Glu) + L-Glutamate + ATP <=> L-Glutamyl-tRNA(Glu) + Diphosphate + AMP (R05578, EC 6.1.1.17). Catalysed by glutamyl-tRNA synthetase: GluRS-m (123290485); bifunctional glutamyl/prolyl-tRNA synthetase: GluProRS (123293269).
Riboflavin <=> FMN. ATP + Riboflavin <=> ADP + FMN (R00549, EC 2.7.1.26). Catalysed by riboflavin kinase: Rfk (123302173).
FMN <=> FAD. ATP + FMN <=> Diphosphate + FAD (R00161, EC 2.7.7.2). Catalysed by FAD synthetase: 123295993, 123299244.
4-Hydroxybenzoate + all-trans-Polyprenyl diphosphate <=> 4-Hydroxy-3-polyprenylbenzoate. all-trans-Polyprenyl diphosphate + 4-Hydroxybenzoate <=> 4-Hydroxy-3-polyprenylbenzoate + Diphosphate (R05000, EC 2.5.1.39). Catalysed by 4-hydroxybenzoate polyprenyltransferase: Coq2 (123297620).
2-Methoxy-6-all-trans-polyprenyl-1,4-benzoquinol <=> 5-Methoxy-2-methyl-3-(all-trans-polyprenyl)benzene-1,4-diol. S-Adenosyl-L-methionine + 2-Methoxy-6-all-trans-polyprenyl-1,4-benzoquinol <=> S-Adenosyl-L-homocysteine + 5-Methoxy-2-methyl-3-(all-trans-polyprenyl)benzene-1,4-diol (R09737, EC 2.1.1.201). Catalysed by 2-methoxy-6-polyprenyl-1,4-benzoquinol methylase: Coq5 (123299580).
5-Methoxy-2-methyl-3-(all-trans-polyprenyl)benzene-1,4-diol <=> 3-Demethylubiquinol. 5-Methoxy-2-methyl-3-(all-trans-polyprenyl)benzene-1,4-diol + Reduced acceptor + Oxygen <=> 3-Demethylubiquinol + Acceptor + H2O (R12067, EC 1.14.99.60). Catalysed by 3-demethoxyubiquinol 3-hydroxylase: Coq7 (123302782).
D-Fructose 6-phosphate <=> D-Mannose 6-phosphate. D-Mannose 6-phosphate <=> D-Fructose 6-phosphate (R00772, EC 5.3.1.8). Catalysed by mannose-6-phosphate isomerase: Mpi (123291439).
D-Mannose 6-phosphate <=> D-Mannose 1-phosphate (R01818, EC 5.4.2.8). Catalysed by phosphomannomutase: Pmm2 (123294971).
D-Mannose 1-phosphate <=> GDP-mannose. GTP + D-Mannose 1-phosphate <=> Diphosphate + GDP-mannose (R00885, EC 2.7.7.13). Catalysed by mannose-1-phosphate guanylyltransferase: Gmppa (123301455), Gmppb (123305904).
L-Methionine <=> S-Adenosyl-L-methionine. Orthophosphate + Diphosphate + S-Adenosyl-L-methionine <=> ATP + L-Methionine + H2O (R00177, EC 2.5.1.6). Catalysed by S-adenosylmethionine synthetase: Sam-S (123300495).
L-Tryptophan <=> Tryptamine. L-Tryptophan <=> Tryptamine + CO2 (R00685, EC 4.1.1.105, 4.1.1.28). Catalysed by aromatic-L-amino-acid/L-tryptophan decarboxylase: 123291048.
Amylose <=> Starch (R02110, EC 2.4.1.18). Catalysed by 1,4-alpha-glucan branching enzyme: AGBE (123302086).
L-Aspartate <=> beta-Alanine. L-Aspartate <=> beta-Alanine + CO2 (R00489, EC 4.1.1.11, 4.1.1.15). Catalysed by glutamate decarboxylase: 123296225, Gad1 (123299976); sulfinoalanine decarboxylase / aspartate 1-decarboxylase: black (123297400).
Phenylpyruvate <=> L-Phenylalanine. L-Phenylalanine + 2-Oxoglutarate <=> Phenylpyruvate + L-Glutamate (R00694, EC 2.6.1.1, 2.6.1.5). Catalysed by tyrosine aminotransferase: Tat (123302735); aspartate aminotransferase, cytoplasmic: Got1 (123305054); aspartate aminotransferase, mitochondrial: Got2 (123290724).
trans,trans-Farnesyl diphosphate <=> ditrans,polycis-Polyprenyl diphosphate. trans,trans-Farnesyl diphosphate + n Isopentenyl diphosphate <=> ditrans,polycis-Polyprenyl diphosphate + n Diphosphate (R05556, EC 2.5.1.87). Catalysed by ditrans,polycis-polyprenyl diphosphate synthase: 123300357, 123301729; dehydrodolichyl diphosphate syntase complex subunit NUS1: Tango14 (123300673).
trans,trans-Farnesyl diphosphate <=> all-trans-Decaprenyl diphosphate. trans,trans-Farnesyl diphosphate + 7 Isopentenyl diphosphate <=> all-trans-Decaprenyl diphosphate + 7 Diphosphate (R09249, EC 2.5.1.91). Catalysed by decaprenyl-diphosphate synthase subunit 1: qless (123291052); decaprenyl-diphosphate synthase subunit 2: Pdss2 (123291061).
trans,trans-Farnesyl diphosphate <=> S-Farnesyl protein. trans,trans-Farnesyl diphosphate + Protein-cysteine <=> S-Farnesyl protein + Diphosphate (R09844, EC 2.5.1.58). Catalysed by protein farnesyltransferase subunit beta: Fntb (123293956); protein farnesyltransferase/geranylgeranyltransferase type-1 subunit alpha: Fnta (123297908).
S-Farnesyl protein <=> Protein C-terminal S-farnesyl-L-cysteine. S-Farnesyl protein + H2O <=> Protein C-terminal S-farnesyl-L-cysteine + Peptide (R09845, EC 3.4.24.84, 3.4.22.-). Catalysed by intramembrane prenyl-peptidase: Sras (123291647).
Protein C-terminal S-farnesyl-L-cysteine <=> Protein C-terminal S-farnesyl-L-cysteine methyl ester. S-Adenosyl-L-methionine + Protein C-terminal S-farnesyl-L-cysteine <=> S-Adenosyl-L-homocysteine + Protein C-terminal S-farnesyl-L-cysteine methyl ester (R04496, EC 2.1.1.100). Catalysed by protein-S-isoprenylcysteine O-methyltransferase: ste14 (123291086).
Farnesylcysteine <=> 2-trans,6-trans-Farnesal. Farnesylcysteine + Oxygen + H2O <=> 2-trans,6-trans-Farnesal + L-Cysteine + Hydrogen peroxide (R09562, EC 1.8.3.5, 1.8.3.6). Catalysed by prenylcysteine oxidase / farnesylcysteine lyase: 123305624.
Acyl-carrier protein + Malonyl-CoA <=> Malonyl-[acyl-carrier protein]. Malonyl-CoA + Acyl-carrier protein <=> CoA + Malonyl-[acyl-carrier protein] (R01626, EC 2.3.1.39). Catalysed by [acyl-carrier-protein] S-malonyltransferase: beg (123295195).
Acetyl-CoA + Oxaloacetate <=> Citrate. ATP + Citrate + CoA <=> ADP + Orthophosphate + Acetyl-CoA + Oxaloacetate (R00352, EC 2.3.3.8). Catalysed by ATP citrate (pro-S)-lyase: 123301848, ATPCL (123302720).
Acetyl-CoA <=> Malonyl-CoA. ATP + Acetyl-CoA + HCO3- <=> ADP + Orthophosphate + Malonyl-CoA (R00742, EC 6.4.1.2). Catalysed by acetyl-CoA carboxylase / biotin carboxylase 1: ACC (123300040).
Acetaldehyde <=> Acetate. Acetaldehyde + NAD+ + H2O <=> Acetate + NADH + H+ (R00710, EC 1.2.1.3). Catalysed by aldehyde dehydrogenase (NAD+): 123298904, 123300998, 123301711; aldehyde dehydrogenase family 7 member A1: Aldh7A1 (123297408).
Acetate <=> Acetyl-CoA. ATP + Acetate + CoA <=> AMP + Diphosphate + Acetyl-CoA (R00235, EC 6.2.1.1). Catalysed by acetyl-CoA synthetase: AcCoAS (123295226).
Propanoyl-CoA + Acetyl-CoA <=> 2-Methylacetoacetyl-CoA. Propanoyl-CoA + Acetyl-CoA <=> CoA + 2-Methylacetoacetyl-CoA (R00927, EC 2.3.1.16). Catalysed by acetyl-CoA acyltransferase 2: yip2; acetyl-CoA acyltransferase: Mtpbeta.
trans-Cinnamate <=> Cinnamoyl-CoA. ATP + trans-Cinnamate + CoA <=> AMP + Diphosphate + Cinnamoyl-CoA (R02255, EC 6.2.1.12). Catalysed by 4-coumarate--CoA ligase: 123290481, 123296525, 123297471, 123300657, 123305886.
Acetaldehyde <=> Acetate. Acetaldehyde + NADP+ + H2O <=> Acetate + NADPH + H+ (R00711, EC 1.2.1.5). Catalysed by aldehyde dehydrogenase (NAD(P)+): 123300796, 123304776.
Very-long-chain acyl-CoA + Malonyl-CoA <=> Very-long-chain 3-oxoacyl-CoA. Very-long-chain acyl-CoA + Malonyl-CoA <=> Very-long-chain 3-oxoacyl-CoA + CO2 + CoA (R10825, EC 2.3.1.199). Catalysed by elongation of very long chain fatty acids protein 6: Baldspot (123305004); elongation of very long chain fatty acids protein 4: 123292128, 123299339; elongation of very long chain fatty acids protein 7: 123290631, 123290655, 123304522, 123305622.
Malonyl-CoA <=> Dodecanoyl-[acyl-carrier protein]. Malonyl-CoA + Acetyl-CoA <=> Dodecanoyl-[acyl-carrier protein] (R11671). Catalysed by [acyl-carrier-protein] S-malonyltransferase: beg.
4-Hydroxybenzoate + all-trans-Nonaprenyl diphosphate <=> 3-Nonaprenyl-4-hydroxybenzoate. all-trans-Nonaprenyl diphosphate + 4-Hydroxybenzoate <=> Diphosphate + 3-Nonaprenyl-4-hydroxybenzoate (R07273, EC 2.5.1.39). Catalysed by 4-hydroxybenzoate polyprenyltransferase: Coq2.
L-Aspartate <=> Oxaloacetate. L-Aspartate + 2-Oxoglutarate <=> Oxaloacetate + L-Glutamate (R00355, EC 2.6.1.1). Catalysed by aspartate aminotransferase, cytoplasmic: Got1; aspartate aminotransferase, mitochondrial: Got2.
Pyruvate <=> Phosphoenolpyruvate. ATP + Pyruvate <=> ADP + Phosphoenolpyruvate (R00200, EC 2.7.1.40). Catalysed by pyruvate kinase: 123305517, 123305521.
Pyruvate <=> Acetyl-CoA. Pyruvate + CoA + NAD+ <=> Acetyl-CoA + CO2 + NADH + H+ (R00209, EC 1.2.1.104). Catalysed by pyruvate dehydrogenase E1 component subunit alpha: 123304935; pyruvate dehydrogenase E1 component subunit beta: Pdhb (123291579); dihydrolipoyl dehydrogenase: 123290734; pyruvate dehydrogenase E2 component (dihydrolipoyllysine-residue acetyltransferase): muc (123299896).
Oxaloacetate <=> Phosphoenolpyruvate. GTP + Oxaloacetate <=> GDP + Phosphoenolpyruvate + CO2 (R00431, EC 4.1.1.32). Catalysed by phosphoenolpyruvate carboxykinase (GTP): 123298021.
Oxaloacetate <=> Phosphoenolpyruvate. ITP + Oxaloacetate <=> IDP + Phosphoenolpyruvate + CO2 (R00726, EC 4.1.1.32). Catalysed by phosphoenolpyruvate carboxykinase (GTP): 123298021.
Caffeate <=> Caffeoyl-CoA. ATP + Caffeate + CoA <=> AMP + Diphosphate + Caffeoyl-CoA (R01943, EC 6.2.1.12). Catalysed by 4-coumarate--CoA ligase: 123290481, 123296525, 123297471, 123300657, 123305886.
Ferulate <=> Feruloyl-CoA. ATP + Ferulate + CoA <=> AMP + Diphosphate + Feruloyl-CoA (R02194, EC 6.2.1.12). Catalysed by 4-coumarate--CoA ligase: 123290481, 123296525, 123297471, 123300657, 123305886.
Sinapyl alcohol <=> Syringyl lignin (R03919, EC 1.11.1.7). Catalysed by peroxidase: 123301394, 123302212; peroxiredoxin 6: Prx6a (123305102).
Sinapate <=> Sinapoyl-CoA. ATP + Sinapate + CoA <=> AMP + Diphosphate + Sinapoyl-CoA (R02221, EC 6.2.1.12). Catalysed by 4-coumarate--CoA ligase: 123290481, 123296525, 123297471, 123300657, 123305886.
5-Hydroxyferulic acid <=> 5-Hydroxyferuloyl-CoA. 5-Hydroxyferulic acid + CoA + ATP <=> 5-Hydroxyferuloyl-CoA + AMP + Diphosphate (R06583, EC 6.2.1.12). Catalysed by 4-coumarate--CoA ligase: 123290481, 123296525, 123297471, 123300657, 123305886.
3,4-Dihydroxy-L-phenylalanine <=> Dopamine. 3,4-Dihydroxy-L-phenylalanine <=> Dopamine + CO2 (R02080, EC 4.1.1.28). Catalysed by aromatic-L-amino-acid/L-tryptophan decarboxylase: 123291048.
L-Tyrosine <=> 3,4-Dihydroxy-L-phenylalanine. L-Tyrosine + Oxygen <=> 3,4-Dihydroxy-L-phenylalanine + H2O (R00731, EC 1.14.18.1). Catalysed by tyrosinase: 123305583.
L-Tyrosine <=> 3-(4-Hydroxyphenyl)pyruvate. L-Tyrosine + 2-Oxoglutarate <=> 3-(4-Hydroxyphenyl)pyruvate + L-Glutamate (R00734, EC 2.6.1.1, 2.6.1.5). Catalysed by tyrosine aminotransferase: Tat; aspartate aminotransferase, cytoplasmic: Got1; aspartate aminotransferase, mitochondrial: Got2.
L-Tyrosine <=> Tyramine. L-Tyrosine <=> Tyramine + CO2 (R00736, EC 4.1.1.28). Catalysed by aromatic-L-amino-acid/L-tryptophan decarboxylase: 123291048.
Tyramine <=> Dopamine. Tyramine + Oxygen + NADH + H+ <=> Dopamine + NAD+ + H2O (R02383, EC 1.14.18.1). Catalysed by tyrosinase: 123305583.
L-Tyrosine <=> 3,4-Dihydroxy-L-phenylalanine. L-Tyrosine + Tetrahydrobiopterin + Oxygen <=> 3,4-Dihydroxy-L-phenylalanine + 4a-Hydroxytetrahydrobiopterin (R07212, EC 1.14.16.2). Catalysed by tyrosine 3-monooxygenase: ple (123294710).
Coniferyl alcohol <=> Guaiacyl lignin (R02596, EC 1.11.1.7). Catalysed by peroxidase: 123301394, 123302212; peroxiredoxin 6: Prx6a.
4-Coumaryl alcohol <=> p-Hydroxyphenyl lignin (R04007, EC 1.11.1.7). Catalysed by peroxidase: 123301394, 123302212; peroxiredoxin 6: Prx6a.
Dimethylallyl diphosphate <=> tRNA containing 6-isopentenyladenosine. Dimethylallyl diphosphate + tRNA adenine <=> Diphosphate + tRNA containing 6-isopentenyladenosine (R01122, EC 2.5.1.75). Catalysed by tRNA dimethylallyltransferase: 123298835.
Menaquinol <=> 2,3-Epoxymenaquinone. 2,3-Epoxymenaquinone + Gla protein + H2O <=> Menaquinol + Gla protein precursor + CO2 + Oxygen (R09991, EC 4.1.1.90). Catalysed by vitamin K-dependent gamma-carboxylase: 123293319.
Menaquinone <=> 2,3-Epoxymenaquinone. 2,3-Epoxymenaquinone + Dithiothreitol <=> Menaquinone + Oxidized dithiothreitol + H2O (R09992, EC 1.17.4.4). Catalysed by vitamin-K-epoxide reductase (warfarin-sensitive): Vkor (123292839).
Phylloquinone <=> Vitamin K1 epoxide. Phylloquinone + Oxidized dithiothreitol + H2O <=> Vitamin K1 epoxide + Dithiothreitol (R03511, EC 1.17.4.4). Catalysed by vitamin-K-epoxide reductase (warfarin-sensitive): Vkor.
Phylloquinol <=> Vitamin K1 epoxide. Gla protein + Vitamin K1 epoxide + H2O <=> Gla protein precursor + Phylloquinol + CO2 + Oxygen (R05144, EC 4.1.1.90). Catalysed by vitamin K-dependent gamma-carboxylase: 123293319.
L-Histidine <=> Histamine. L-Histidine <=> Histamine + CO2 (R01167, EC 4.1.1.22). Catalysed by histidine decarboxylase: Hdc (123299965).
L-Glutamate <=> 2-Oxoglutarate. 2 L-Glutamate + NAD+ <=> L-Glutamine + 2-Oxoglutarate + NADH + H+ (R00093, EC 1.4.1.14). Catalysed by glutamate synthase (NADH): 123290403.
2-Oxoglutarate <=> Succinyl-CoA. 2-Oxoglutarate + CoA + NAD+ <=> Succinyl-CoA + CO2 + NADH + H+ (R08549, EC 1.2.1.105). Catalysed by 2-oxoglutarate dehydrogenase E1 component: Nc73EF (123290384), 123293546, 123301248, 123305982; dihydrolipoyl dehydrogenase: 123290734; 2-oxoglutarate dehydrogenase E2 component (dihydrolipoamide succinyltransferase): 123291476, 123295680.
L-Glutamate <=> L-Glutamyl 5-phosphate. ATP + L-Glutamate <=> ADP + L-Glutamyl 5-phosphate (R00239, EC 2.7.2.11). Catalysed by delta-1-pyrroline-5-carboxylate synthetase: P5CS (123298507).
Uroporphyrinogen I <=> Coproporphyrinogen I. Uroporphyrinogen I <=> Coproporphyrinogen I + 4 CO2 (R04972, EC 4.1.1.37). Catalysed by uroporphyrinogen decarboxylase: Urod.
Coproporphyrinogen III <=> Coproporphyrin III. Coproporphyrinogen III + 3 Oxygen <=> Coproporphyrin III + 3 Hydrogen peroxide (R04178, EC 1.3.3.15). Catalysed by protoporphyrinogen/coproporphyrinogen III oxidase: Ppox.
Heme <=> Biliverdin. Heme + 3 [Reduced NADPH---hemoprotein reductase] + 3 Oxygen <=> Biliverdin + CO + Fe2+ + 3 [Oxidized NADPH---hemoprotein reductase] + 3 H2O (R00311, EC 1.14.14.18). Catalysed by heme oxygenase 2: 123298332, 123298345.
Heme <=> Heme O. Heme + H2O + trans,trans-Farnesyl diphosphate <=> Heme O + Diphosphate (R07411, EC 2.5.1.141). Catalysed by heme o synthase: Cox10 (123305061).
Heme O <=> Heme A. Heme O + H2O + 2 Acceptor <=> Heme A + 2 Reduced acceptor (R07412, EC 1.17.99.9). Catalysed by heme a synthase: 123297635.
3-Phospho-D-glycerate <=> 3-Phospho-D-glyceroyl phosphate. ATP + 3-Phospho-D-glycerate <=> ADP + 3-Phospho-D-glyceroyl phosphate (R01512, EC 2.7.2.3). Catalysed by phosphoglycerate kinase: Pgk (123301814).
3-Phospho-D-glycerate <=> 3-Phosphonooxypyruvate. 3-Phospho-D-glycerate + NAD+ <=> 3-Phosphonooxypyruvate + NADH + H+ (R01513, EC 1.1.1.95). Catalysed by D-3-phosphoglycerate dehydrogenase / 2-oxoglutarate reductase: 123291692.
L-Serine <=> Pyruvate. L-Serine <=> Pyruvate + Ammonia (R00220, EC 4.3.1.19). Catalysed by threonine dehydratase: 123292268, 123306022.
L-Serine <=> O-Phospho-L-serine. O-Phospho-L-serine + H2O <=> L-Serine + Orthophosphate (R00582, EC 3.1.3.3). Catalysed by phosphoserine phosphatase: aay (123299337).
O-Phospho-L-serine <=> 3-Phosphonooxypyruvate. O-Phospho-L-serine + 2-Oxoglutarate <=> 3-Phosphonooxypyruvate + L-Glutamate (R04173, EC 2.6.1.52). Catalysed by phosphoserine aminotransferase: 123300186.
L-Serine <=> L-Cysteine. L-Serine + Hydrogen sulfide <=> L-Cysteine + H2O (R00891, EC 4.2.1.22). Catalysed by cystathionine beta-synthase: 123291537.
L-Serine <=> L-Cystathionine. L-Serine + L-Homocysteine <=> L-Cystathionine + H2O (R01290, EC 4.2.1.22). Catalysed by cystathionine beta-synthase: 123291537.
L-Cystathionine <=> L-Cysteine. L-Cystathionine + H2O <=> L-Cysteine + Ammonia + 2-Oxobutanoate (R01001, EC 4.4.1.1). Catalysed by cystathionine gamma-lyase: 123294141, 123300456, 123301529, 123301531, 123301532.
L-Cystathionine <=> L-Homocysteine. L-Cystathionine + H2O <=> L-Homocysteine + Ammonia + Pyruvate (R01286, EC 4.4.1.13). Catalysed by kynurenine---oxoglutarate transaminase / cysteine-S-conjugate beta-lyase / glutamine---phenylpyruvate transaminase: Kyat (123291502), 123291504, 123292280.
2-Oxo-5-methylthiopentanoic acid <=> Homomethionine. 2-Oxo-5-methylthiopentanoic acid + L-Amino acid <=> Homomethionine + 2-Oxo acid (R08622, EC 2.6.1.-). Catalysed by branched-chain amino acid aminotransferase: Bcat.
L-Homocysteine <=> L-Methionine. S-Methyl-L-methionine + L-Homocysteine <=> 2 L-Methionine (R11063, EC 2.1.1.10). Catalysed by homocysteine S-methyltransferase: 123290404, 123301402.
D-Glycerate <=> 2-Phospho-D-glycerate. D-Glycerate + ATP <=> 2-Phospho-D-glycerate + ADP (R08572, EC 2.7.1.165). Catalysed by glycerate 2-kinase: 123295518.
2-Phospho-D-glycerate <=> Phosphoenolpyruvate. 2-Phospho-D-glycerate <=> Phosphoenolpyruvate + H2O (R00658, EC 4.2.1.11). Catalysed by enolase 1/2/3: Eno (123295200).
2-Phospho-D-glycerate <=> 3-Phospho-D-glycerate (R01518, EC 5.4.2.11). Catalysed by 2,3-bisphosphoglycerate-dependent phosphoglycerate mutase: 123290619, 123302384, 123305289, 123305994, 123305996.
Ammonia <=> L-Glutamine. L-Glutamine + H2O <=> L-Glutamate + Ammonia (R00256, EC 6.3.5.5). Catalysed by carbamoyl-phosphate synthase / aspartate carbamoyltransferase / dihydroorotase: rudimentary.
L-Proline <=> (S)-1-Pyrroline-5-carboxylate. L-Proline + NAD+ <=> (S)-1-Pyrroline-5-carboxylate + NADH + H+ (R01248, EC 1.5.1.2). Catalysed by pyrroline-5-carboxylate reductase: P5cr-2 (123297508), P5cr (123305771).
L-Proline <=> (S)-1-Pyrroline-5-carboxylate. L-Proline + NADP+ <=> (S)-1-Pyrroline-5-carboxylate + NADPH + H+ (R01251, EC 1.5.1.2). Catalysed by pyrroline-5-carboxylate reductase: P5cr-2, P5cr.
L-Proline <=> (S)-1-Pyrroline-5-carboxylate. L-Proline + Quinone <=> (S)-1-Pyrroline-5-carboxylate + Hydroquinone (R01253, EC 1.5.5.2). Catalysed by proline dehydrogenase: slgA (123301853).
ATP + Glycerol <=> ADP + sn-Glycerol 3-phosphate (R00847, EC 2.7.1.30). Catalysed by glycerol kinase: 123292030, 123294061, mri (123295192), Gk1 (123295368).
ATP + Glycerone <=> ADP + Glycerone phosphate (R01011, EC 2.7.1.29). Catalysed by triose/dihydroxyacetone kinase / FAD-AMP lyase (cyclizing): 123290433.
ADP <=> ATP. ATP + H2O <=> ADP + Orthophosphate (R00086, EC 3.6.1.15). Catalysed by nucleoside-triphosphatase: 123292863.
ATP + 1-Acylglycerol <=> ADP + 1-Acyl-sn-glycerol 3-phosphate (R02757, EC 2.7.1.94). Catalysed by acylglycerol kinase: Mulk (123295143).
Links 1-Acylglycerol and Glycerol. 1-Acylglycerol + H2O <=> Glycerol + Fatty acid (R01351, EC 3.1.1.23). Catalysed by abhydrolase domain-containing protein 16A: 123295110.
Links Glycerol and D-Glyceraldehyde. Glycerol + NAD+ <=> D-Glyceraldehyde + NADH + H+ (R01036, EC 1.1.1.21). Catalysed by aldehyde reductase: 123297251, 123297292, 123304921, 123304995, 123305028.
Links D-Glyceraldehyde and D-Glycerate. D-Glyceraldehyde + NAD+ + H2O <=> D-Glycerate + NADH + H+ (R01752, EC 1.2.1.3). Catalysed by aldehyde dehydrogenase (NAD+): 123298904, 123300998, 123301711; aldehyde dehydrogenase family 7 member A1: Aldh7A1.
Links Triacylglycerol and 1,2-Diacyl-sn-glycerol. Triacylglycerol + H2O <=> 1,2-Diacyl-sn-glycerol + Fatty acid (R02250, EC 3.1.1.3). Catalysed by pancreatic triacylglycerol lipase: 123298708, 123300295; pancreatic lipase-related protein 1: 123290362; pancreatic lipase-related protein 2: 123302136; gastric triacylglycerol lipase: 123292179, 123297706.
1,2-Diacyl-sn-glycerol <=> Phosphatidate. Phosphatidate + H2O <=> 1,2-Diacyl-sn-glycerol + Orthophosphate (R02239, EC 3.1.3.4). Catalysed by phospholipid phosphatase: 123301029, 123301503; phosphatidate phosphatase LPIN: Lpin (123299156); diacylglycerol diphosphate phosphatase / phosphatidate phosphatase: 123297981.
Phosphatidylserine <=> Phosphatidylethanolamine. Phosphatidylserine <=> Phosphatidylethanolamine + CO2 (R02055, EC 4.1.1.65). Catalysed by phosphatidylserine decarboxylase: Pisd (123291858).
Phosphatidylethanolamine <=> Phosphatidate. Phosphatidylethanolamine + H2O <=> Ethanolamine + Phosphatidate (R02051, EC 3.1.4.4). Catalysed by phospholipase D1/2: Pld (123293776); phospholipase D3/4: 123300314.
Phosphatidate <=> CDP-diacylglycerol. CTP + Phosphatidate <=> Diphosphate + CDP-diacylglycerol (R01799, EC 2.7.7.41). Catalysed by phosphatidate cytidylyltransferase: Cds (123294659).
Phosphatidylcholine <=> Phosphatidate. Phosphatidylcholine + H2O <=> Phosphatidate + Choline (R01310, EC 3.1.4.4). Catalysed by phospholipase D1/2: Pld; phospholipase D3/4: 123300314.
Phosphatidate <=> 1-Acyl-sn-glycerol 3-phosphate. Phosphatidate + CoA <=> 1-Acyl-sn-glycerol 3-phosphate + Acyl-CoA (R02241, EC 2.3.1.51). Catalysed by lysophosphatidate acyltransferase: Agpat1 (123292443); lysocardiolipin and lysophospholipid acyltransferase: 123300566; lysophosphatidic acid acyltransferase / lysophosphatidylinositol acyltransferase: 123292108, 123304915.
1,2-Diacyl-sn-glycerol <=> Phosphatidate. ATP + 1,2-Diacyl-sn-glycerol <=> ADP + Phosphatidate (R02240, EC 2.7.1.107). Catalysed by diacylglycerol kinase (ATP): rdgA (123294181), Dgkepsilon (123295203), Dgk (123299951), 123305751, 123306084.
Links Triacylglycerol and 1,2-Diacyl-sn-glycerol. Triacylglycerol + CoA <=> 1,2-Diacyl-sn-glycerol + Acyl-CoA (R02251, EC 2.3.1.20). Catalysed by diacylglycerol O-acyltransferase 1: mdy (123306060).
